# Caprolactam degradation - Azotobacter vinelandii CA
KEGG pathway avl00930
Organism: Azotobacter vinelandii CA (Prokaryotes > Bacteria > other Gammaproteobacteria > Azotobacter)
The steps and any description are KEGG's general ones. This genome's genes are matched to them by orthology.
Class: Metabolism > Xenobiotics biodegradation and metabolism

[Reactions]
  5-Carboxy-2-pentenoyl-CoA => (3S)-3-Hydroxyadipyl-CoA. 5-Carboxy-2-pentenoyl-CoA + H2O <=> (3S)-3-Hydroxyadipyl-CoA (R06942, EC 4.2.1.17). Catalysed by enoyl-CoA hydratase: AvCA_10710; 3-hydroxyacyl-CoA dehydrogenase / enoyl-CoA hydratase / 3-hydroxybutyryl-CoA epimerase / enoyl-CoA isomerase: fadB (AvCA_14440), fadB2 (AvCA_16390).
  (3S)-3-Hydroxyadipyl-CoA => 3-Oxoadipyl-CoA. (3S)-3-Hydroxyadipyl-CoA + NAD+ <=> 3-Oxoadipyl-CoA + NADH + H+ (R06941, EC 1.1.1.35). Catalysed by 3-hydroxyacyl-CoA dehydrogenase / enoyl-CoA hydratase / 3-hydroxybutyryl-CoA epimerase / enoyl-CoA isomerase: fadB, fadB2.
